Nucleotide Salvage Pathway in an organism or community that the file does not name
Subsystem of SRR9274745.asm1 (Gibbons-Lab/2021_microbiome_course_data), a genome-scale metabolic model of an organism or community that the file does not name. It holds 83 reactions and 44 genes.
The model file names no subsystems; reactions are grouped by the subsystem or pathway that their identifiers have in BiGG, VMH, KEGG or MetaCyc, so a group may be only a fragment of its pathway.

1. Adenine deaminase, EC 3.5.4.2
   Adenine + H2O + H+ -> Hypoxanthine + Ammonium  (cytosol)
   Genes: k141_41_38

2. Hypoxanthine phosphoribosyltransferase (Hypoxanthine), EC 2.4.2.8
   Hypoxanthine + 5-Phospho-alpha-D-ribose 1-diphosphate -> IMP + Diphosphate  (cytosol)
   Genes: k141_18_2

3. Purine-nucleoside phosphorylase (Inosine), EC 2.4.2.1, 2.4.2.15
   Inosine + Phosphate <-> Hypoxanthine + Alpha-D-Ribose 1-phosphate  (cytosol)

4. Purine-nucleoside phosphorylase (Deoxyinosine), EC 2.4.2.1, 2.4.2.4
   Deoxyinosine + Phosphate <-> 2-Deoxy-D-ribose 1-phosphate + Hypoxanthine  (cytosol)

5. Thymidine phosphorylase, EC 2.4.2.2, 2.4.2.4
   Phosphate + Thymidine <-> 2-Deoxy-D-ribose 1-phosphate + Thymine  (cytosol)

6. Pyrimidine-nucleoside phosphorylase (uracil), EC 2.4.2.2, 2.4.2.3
   Phosphate + Uridine <-> Alpha-D-Ribose 1-phosphate + Uracil  (cytosol)

7. Dihydrouracil dehydrogenase (NAD), EC 1.3.1.1
   5,6-dihydrouracil + NAD+ <-> H+ + NADH + Uracil  (cytosol)
   Genes: k141_62_14

8. Uracil phosphoribosyltransferase, EC 2.4.2.9
   5-Phospho-alpha-D-ribose 1-diphosphate + Uracil -> Diphosphate + UMP  (cytosol)
   Genes: k141_48_15

9. UMP kinase, EC 2.7.4.14, 2.7.4.22, 2.7.4.4
   ATP + UMP <-> ADP + UDP  (cytosol)
   Genes: k141_3_22 or k141_6_22 or (k141_3_22 and k141_6_22)

10. Adenylate kinase, EC 2.7.4.3
   AMP + ATP <-> 2 ADP  (cytosol)
   Genes: k141_18_80

11. Adentylate kinase (GTP), EC 2.7.4.10, 2.7.4.4
   AMP + GTP <-> ADP + GDP  (cytosol)
   Genes: k141_18_80

12. Adenylate cyclase, EC 4.6.1.1
   ATP -> CAMP + Diphosphate  (cytosol)
   Genes: k141_30_65

13. 3',5'-cyclic-nucleotide phosphodiesterase, EC 3.1.4.17, 3.1.4.53
   CAMP + H2O -> AMP + H+  (cytosol)

14. Adenosine kinase, EC 2.7.1.20, 2.7.1.74
   Adenosine + ATP -> ADP + AMP + H+  (cytosol)
   Genes: k141_18_80

15. ADPribose diphosphatase, EC 3.6.1.13
   ADPribose + H2O -> AMP + 2 H+ + Alpha-D-Ribose 5-phosphate  (cytosol)
   Genes: k141_21_6 or k141_41_17

16. Adenine phosphoribosyltransferase, EC 2.4.2.7, 2.4.2.8
   Adenine + 5-Phospho-alpha-D-ribose 1-diphosphate -> AMP + Diphosphate  (cytosol)
   Genes: k141_18_2 or k141_6_30

17. Ap4A synthetase, EC 2.7.7
   2 ATP + H+ -> P1,P4-Bis(5'-adenosyl) tetraphosphate + Diphosphate  (cytosol)
   Genes: k141_18_31

18. Ap4A hydrolase, EC 3.6.1.41
   P1,P4-Bis(5'-adenosyl) tetraphosphate + H2O -> 2 ADP + 2 H+  (cytosol)

19. ATP amine hydrolysis (spontaneous), EC 3.5.4.17, 3.5.4.18
   ATP + H2O + H+ -> ITP + Ammonium  (cytosol)
   Genes: none (spontaneous)

20. Adentylate kinase (ITP)
   AMP + ITP <-> ADP + IDP  (cytosol)
   Genes: k141_18_80

21. Nucleoside triphosphate pyrophosphorylase (itp), EC 3.6.1.-, 3.6.1.8, 3.6.1.9
   H2O + ITP -> H+ + IMP + Diphosphate  (cytosol)
   Genes: k141_47_53 or k141_58_144

22. Cytosine deaminase, EC 3.5.4.1
   Cytosine + H2O + H+ -> Ammonium + Uracil  (cytosol)
   Genes: k141_22_6 or k141_33_28

23. Cytidylate kinase (CMP), EC 2.7.4.14, 2.7.4.25
   ATP + CMP <-> ADP + CDP  (cytosol)
   Genes: k141_6_22

24. Nucleoside-diphosphate kinase (ATP:CDP), EC 2.7.4.6
   ATP + CDP <-> ADP + CTP  (cytosol)
   Genes: k141_18_80

25. Nucleoside-triphosphatase (CTP), EC 3.6.1.15, 3.6.1.5
   CTP + H2O -> CDP + H+ + Phosphate  (cytosol)
   Genes: k141_58_143

26. Pyruvate kinase(4), EC 2.7.1.40
   CDP + H+ + Phosphoenolpyruvate -> CTP + Pyruvate  (cytosol)
   Genes: k141_41_18

27. Nucleoside triphosphate pyrophosphorylase (ctp), EC 3.6.1.65, 3.6.1.8, 3.6.1.9
   CTP + H2O -> CMP + H+ + Diphosphate  (cytosol)
   Genes: k141_41_43

28. Ribonucleoside triphosphate reductase  CTP, EC 1.17.4.2
   CTP + Reduced thioredoxin -> DCTP + H2O + Oxidized thioredoxin  (cytosol)
   Genes: k141_20_10 or k141_32_57 or (k141_20_10 and k141_20_9)

29. DCTP deaminase, EC 3.5.4.13
   DCTP + H2O + H+ -> DUTP + Ammonium  (cytosol)
   Genes: k141_22_2

30. DUTP diphosphatase, EC 3.6.1.-, 3.6.1.23, 3.6.1.9
   DUTP + H2O -> DUMP + H+ + Diphosphate  (cytosol)
   Genes: k141_12_21 or k141_47_53 or k141_58_144

31. Thymidylate synthase, EC 2.1.1.45
   DUMP + 5,10-Methylenetetrahydrofolate -> 7,8-Dihydrofolate + DTMP  (cytosol)
   Genes: k141_18_19

32. DTMP kinase, EC 2.7.4.12, 2.7.4.13, 2.7.4.9
   ATP + DTMP <-> ADP + DTDP  (cytosol)
   Genes: k141_49_58

33. Nucleoside-diphosphate kinase (ATP:dTDP), EC 2.7.4.6
   ATP + DTDP <-> ADP + DTTP  (cytosol)
   Genes: k141_18_80

34. Uridylate kinase (dUMP), EC 2.7.4.13, 2.7.4.4, 2.7.4.9
   ATP + DUMP <-> ADP + DUDP  (cytosol)
   Genes: k141_3_22 or k141_49_58 or k141_6_22

35. Nucleoside-diphosphate kinase (ATP:dUDP), EC 2.7.4.6
   ATP + DUDP <-> ADP + DUTP  (cytosol)
   Genes: k141_18_80

36. Nucleoside-diphosphate kinase (ATP:dCDP), EC 2.7.4.6
   ATP + DCDP <-> ADP + DCTP  (cytosol)
   Genes: k141_18_80

37. Nucleoside triphosphate pyrophosphorylase (dctp), EC 3.6.1.12, 3.6.1.65, 3.6.1.9
   DCTP + H2O -> DCMP + H+ + Diphosphate  (cytosol)
   Genes: k141_41_43

38. Cytidylate kinase (dCMP), EC 2.7.4.13, 2.7.4.14, 2.7.4.25
   ATP + DCMP <-> ADP + DCDP  (cytosol)
   Genes: k141_6_22

39. Ribonucleoside-triphosphate reductase (CTP) (flavodoxin)
   CTP + Flavodoxin (reduced) - obsolete -> DCTP + Flavodoxin (oxidized) - obsolete + H2O  (cytosol)
   Genes: k141_20_10 or (k141_20_10 and k141_20_9)

40. Ribonucleoside-diphosphate reductase (CDP), EC 1.17.4.1
   CDP + Reduced thioredoxin -> DCDP + H2O + Oxidized thioredoxin  (cytosol)
   Genes: k141_32_57 or k141_38_26 or (k141_38_26 and k141_38_28) or (k141_38_25 and k141_38_26 and k141_38_28)

41. Ribonucleoside-diphosphate reductase (CDP) (glutaredoxin)
   CDP + Glutaredoxin (reduced) -> DCDP + Glutaredoxin (oxidized) + H2O  (cytosol)
   Genes: k141_38_26 and k141_38_28

42. Deoxyadenylate kinase, EC 2.7.4.11, 2.7.4.13, 2.7.4.3
   ATP + DAMP <-> ADP + DADP  (cytosol)
   Genes: k141_18_80

43. Nucleoside-diphosphate kinase (ATP:dADP), EC 2.7.4.6
   ATP + DADP <-> ADP + DATP  (cytosol)
   Genes: k141_18_80

44. DATP amine hydrolysis (spontaneous)
   DATP + H2O + H+ -> DITP(4-) + Ammonium  (cytosol)
   Genes: none (spontaneous)

45. Nucleoside triphosphate pyrophosphorylase (ditp), EC 3.6.1.-, 3.6.1.66
   DITP(4-) + H2O -> DIMP C10H12N4O7P + H+ + Diphosphate  (cytosol)
   Genes: k141_47_53 or k141_58_144

46. 5'-nucleotidase (dIMP)
   DIMP C10H12N4O7P + H2O -> Deoxyinosine + Phosphate  (cytosol)

47. Diguanylate cyclase
   2 GTP -> Cyclic diguanosine monophosphate + 2 Diphosphate  (cytosol)
   Genes: k141_33_1 or k141_33_7 or k141_58_110 or k141_58_111

48. GTP diphosphohydrolase, EC 3.6.1.5
   GTP + 2 H2O -> GMP + 2 H+ + 2 Phosphate  (cytosol)
   Genes: k141_12_20

49. Guanylate kinase (GMP:ATP), EC 2.7.4.8
   ATP + GMP <-> ADP + GDP  (cytosol)
   Genes: k141_7_58

50. GTP amine hydrolysis (spontaneous)
   GTP + H2O + H+ -> Ammonium + XTP  (cytosol)
   Genes: none (spontaneous)

51. Nucleoside triphosphate pyrophosphorylase (xtp), EC 3.6.1.-, 3.6.1.66
   H2O + XTP -> H+ + Diphosphate + Xanthosine 5'-phosphate  (cytosol)
   Genes: k141_47_53 or k141_58_144

52. Guanine deaminase, EC 3.5.4.3
   Guanine + H2O + H+ -> Ammonium + Xanthine  (cytosol)
   Genes: k141_22_6

53. Xanthine phosphoribosyltransferase, EC 2.4.2.22, 2.4.2.8
   5-Phospho-alpha-D-ribose 1-diphosphate + Xanthine -> Diphosphate + Xanthosine 5'-phosphate  (cytosol)
   Genes: k141_18_2 or k141_47_12

54. Guanine phosphoribosyltransferase, EC 2.4.2.22, 2.4.2.7, 2.4.2.8
   Guanine + 5-Phospho-alpha-D-ribose 1-diphosphate -> GMP + Diphosphate  (cytosol)
   Genes: k141_18_2 or k141_6_30

55. Inosine hydrolase, EC 3.2.2.1, 3.2.2.2, 3.2.2.8
   H2O + Inosine -> Hypoxanthine + D-Ribose  (cytosol)
   Genes: k141_25_14 or k141_58_119

56. Linear diguanylate phosphodiesterase
   5-Phosphoguanylyl(3->5)guanosine + H2O -> 2 GMP + H+  (cytosol)

57. Nucleoside-diphosphate kinase (ATP:GDP), EC 2.7.4.6
   ATP + GDP <-> ADP + GTP  (cytosol)
   Genes: k141_18_80

58. Nucleoside-diphosphate kinase (ATP:UDP), EC 2.7.4.6
   ATP + UDP <-> ADP + UTP  (cytosol)
   Genes: k141_18_80

59. Nucleoside triphosphate pyrophosphorylase (utp), EC 3.6.1.8, 3.6.1.9
   H2O + UTP -> H+ + Diphosphate + UMP  (cytosol)
   Genes: k141_47_53 or k141_58_144

60. Ribonucleoside triphosphate reductase  UTP, EC 1.17.4.2
   Reduced thioredoxin + UTP -> DUTP + H2O + Oxidized thioredoxin  (cytosol)
   Genes: k141_20_10 or k141_32_57 or (k141_20_10 and k141_20_9)

61. Ribonucleoside-triphosphate reductase (UTP) (flavodoxin)
   Flavodoxin (reduced) - obsolete + UTP -> DUTP + Flavodoxin (oxidized) - obsolete + H2O  (cytosol)
   Genes: k141_20_10 or (k141_20_10 and k141_20_9)

62. Nicotinate-nucleotide adenylyltransferase, EC 2.7.7.1, 2.7.7.18
   ATP + H+ + Nicotinate D-ribonucleotide <-> Deamino-NAD+ + Diphosphate  (cytosol)
   Genes: k141_66_34

63. Nucleoside-triphosphatase (GTP), EC 3.6.1.15, 3.6.1.5, 3.6.5.1, 3.6.5.2, 3.6.5.3, 3.6.5.4, 3.6.5.5, 3.6.5.6
   GTP + H2O -> GDP + H+ + Phosphate  (cytosol)
   Genes: k141_18_66 or k141_39_16 or k141_66_103 or (k141_66_102 and k141_66_103)

64. Nucleoside triphosphate pyrophosphorylase (gtp), EC 3.6.1.-, 3.6.1.8, 3.6.1.9
   GTP + H2O -> GMP + H+ + Diphosphate  (cytosol)
   Genes: k141_38_26 or k141_47_53 or k141_58_144

65. Nucleoside triphosphate tripolyhydrolase
   GTP + H2O -> Guanosine + Inorganic triphosphate  (cytosol)
   Genes: k141_66_154

66. Pyruvate kinase(2), EC 2.7.1.40
   H+ + Phosphoenolpyruvate + UDP -> Pyruvate + UTP  (cytosol)
   Genes: k141_41_18

67. Pyruvate kinase(3), EC 2.7.1.40
   GDP + H+ + Phosphoenolpyruvate -> GTP + Pyruvate  (cytosol)
   Genes: k141_41_18

68. Ribonucleoside-diphosphate reductase (ADP), EC 1.17.4.1
   ADP + Reduced thioredoxin -> DADP + H2O + Oxidized thioredoxin  (cytosol)
   Genes: k141_32_57 or k141_38_26 or (k141_38_26 and k141_38_28) or (k141_38_25 and k141_38_26 and k141_38_28)

69. Ribonucleoside-diphosphate reductase (ADP) (glutaredoxin)
   ADP + Glutaredoxin (reduced) -> DADP + Glutaredoxin (oxidized) + H2O  (cytosol)
   Genes: k141_38_26 and k141_38_28

70. Ribonucleoside-diphosphate reductase (GDP), EC 1.17.4.1
   GDP + Reduced thioredoxin -> DGDP + H2O + Oxidized thioredoxin  (cytosol)
   Genes: k141_32_57 or k141_38_26 or (k141_38_26 and k141_38_28) or (k141_38_25 and k141_38_26 and k141_38_28)

71. Deoxyguanylate kinase (dGMP:ATP), EC 2.7.4.12, 2.7.4.13, 2.7.4.8
   ATP + DGMP <-> ADP + DGDP  (cytosol)
   Genes: k141_7_58

72. Nucleoside-diphosphate kinase (ATP:dGDP), EC 2.7.4.6
   ATP + DGDP <-> ADP + DGTP  (cytosol)
   Genes: k141_18_80

73. Nucleoside triphosphate pyrophosphorylase (dgtp), EC 3.6.1.-, 3.6.1.19, 3.6.1.9
   DGTP + H2O -> DGMP + H+ + Diphosphate  (cytosol)
   Genes: k141_47_53 or k141_58_144

74. Nucleoside triphosphate tripolyhydrolase, EC 3.1.5.1
   DGTP + H2O -> Deoxyguanosine + Inorganic triphosphate  (cytosol)
   Genes: k141_66_154

75. Ribonucleoside-diphosphate reductase (GDP) (glutaredoxin)
   GDP + Glutaredoxin (reduced) -> DGDP + Glutaredoxin (oxidized) + H2O  (cytosol)
   Genes: k141_38_26 and k141_38_28

76. Ribonucleoside-diphosphate reductase (UDP), EC 1.17.4.1
   Reduced thioredoxin + UDP -> DUDP + H2O + Oxidized thioredoxin  (cytosol)
   Genes: k141_32_57 or k141_38_26 or (k141_38_26 and k141_38_28) or (k141_38_25 and k141_38_26 and k141_38_28)

77. Ribonucleoside-diphosphate reductase (UDP) (glutaredoxin)
   Glutaredoxin (reduced) + UDP -> DUDP + Glutaredoxin (oxidized) + H2O  (cytosol)
   Genes: k141_38_26 and k141_38_28

78. Ribonucleoside triphosphate reductase  ATP, EC 1.17.4.2
   ATP + Reduced thioredoxin -> DATP + H2O + Oxidized thioredoxin  (cytosol)
   Genes: k141_20_10 or k141_32_57 or (k141_20_10 and k141_20_9)

79. Ribonucleoside-triphosphate reductase (ATP) (flavodoxin)
   ATP + Flavodoxin (reduced) - obsolete -> DATP + Flavodoxin (oxidized) - obsolete + H2O  (cytosol)
   Genes: k141_20_10 or (k141_20_10 and k141_20_9)

80. Ribonucleoside triphosphate reductase  GTP, EC 1.17.4.2
   GTP + Reduced thioredoxin -> DGTP + H2O + Oxidized thioredoxin  (cytosol)
   Genes: k141_20_10 or k141_32_57 or (k141_20_10 and k141_20_9)

81. Ribonucleoside-triphosphate reductase (GTP) (flavodoxin)
   Flavodoxin (reduced) - obsolete + GTP -> DGTP + Flavodoxin (oxidized) - obsolete + H2O  (cytosol)
   Genes: k141_20_10 or (k141_20_10 and k141_20_9)

82. Thymidine kinase (ATP:thymidine), EC 2.7.1.145, 2.7.1.21
   ATP + Thymidine -> ADP + DTMP + H+  (cytosol)
   Genes: k141_49_58

83. Xanthosine hydrolase, EC 3.2.2.1
   H2O + Xanthosine -> D-Ribose + Xanthine  (cytosol)
   Genes: k141_25_14